Organism: Homo sapiens
Category: Metabolic

## Description
A triglyceride (TG, triacylglycerol, TAG, or triacylglyceride) is an ester derived from glycerol and three fatty acids. Triglycerides are the main constituents of body fat in humans and other animals, as well as vegetable fat. They are also present in the blood to enable the bidirectional transference of adipose fat and blood glucose from the liver, and are a major component of human skin oils. (Wikipedia) De novo biosynthesis of triglycerides is also known as the phosphatidic acid pathway, and it is mainly associated with the liver and adipose tissue. All membrane-localized enzymes are coloured dark green in the image. First, dihydroxyacetone phosphate (or glycerone phosphate) from glycolysis is used by the cytosolic enzyme glycerol-3-phosphate dehydrogenase [NAD(+)] to synthesize sn-glycerol 3-phosphate. Second, the mitochondrial outer membrane enzyme glycerol-3-phosphate acyltransferase esterifies an acyl-group to the sn-1 position of sn-glycerol 3-phosphate to form 1-acyl-sn-glycerol 3-phosphate (lysophosphatidic acid or LPA). The next three steps are localized to the endoplasmic reticulum membrane. The enzyme 1-acyl-sn-glycerol-3-phosphate acyltransferase converts LPA into phosphatidic acid (1,2-diacyl-sn-glycerol 3-phosphate) by esterifying an acyl-group to the sn-2 position of the glycerol backbone. Next, magnesium-dependent phosphatidate phosphatase catalyzes the conversion of phosphatidic acid into diacylglycerol. Last, the enzyme diacylglycerol O-acyltransferase synthesizes triacylglycerol from diacylglycerol and a fatty acyl-CoA.

## Steps
1. NADH + Dihydroxyacetone phosphate + Hydrogen Ion => NAD + Glycerol 3-phosphate; catalysed by Glycerol-3-phosphate dehydrogenase [NAD(+)], cytoplasmic (GPD1)
2. Anteisoheneicosanoyl-CoA + Glycerol 3-phosphate => Coenzyme A + LPA(a-21:0/0:0); catalysed by Glycerol-3-phosphate acyltransferase 1, mitochondrial (GPAM)
3. LPA(a-21:0/0:0) + Isoeicosanoyl-CoA => Coenzyme A + PA(a-21:0/i-20:0); catalysed by 1-acyl-sn-glycerol-3-phosphate acyltransferase alpha (AGPAT1)
4. Water + PA(a-21:0/i-20:0) => DG(a-21:0/i-20:0/0:0) + Phosphate; catalysed by Phosphatidate phosphatase LPIN1 (LPIN1)
5. DG(a-21:0/i-20:0/0:0) + Pentadecanoyl-CoA => TG(a-21:0/i-20:0/15:0) + Coenzyme A; catalysed by Diacylglycerol O-acyltransferase 1 (DGAT1)

## Linked pathways
Glycolysis via Dihydroxyacetone phosphate

## Proteins
Glycerol-3-phosphate acyltransferase 1, mitochondrial (GPAM, Q9HCL2); Glycerol-3-phosphate dehydrogenase [NAD(+)], cytoplasmic (GPD1, P21695); 1-acyl-sn-glycerol-3-phosphate acyltransferase alpha (AGPAT1, Q99943); Diacylglycerol O-acyltransferase 1 (DGAT1, O75907); Phosphatidate phosphatase LPIN1 (LPIN1, Q14693)

## Metabolites
Anteisoheneicosanoyl-CoA; Coenzyme A; DG(a-21:0/i-20:0/0:0); Dihydroxyacetone phosphate; Glycerol 3-phosphate; Hydrogen Ion; Isoeicosanoyl-CoA; LPA(a-21:0/0:0); NAD; NADH; PA(a-21:0/i-20:0); Pentadecanoyl-CoA; Phosphate; TG(a-21:0/i-20:0/15:0); Water

## References
PMID 18238778, PMID 21873652, PMID 16214399, PMID 8944226, PMID 24549054, PMID 7772607, PMID 14702039, PMID 17974005

Pathway: De Novo Triacylglycerol Biosynthesis TG(a-21:0/i-20:0/15:0) (SMP0038623, PW039527)